A KEGG organism pathway
Organism: Staphylococcus simulans (Prokaryotes > Bacteria > Bacilli > Staphylococcus) (part 1 of 6)
Genes are placed on KEGG's reference pathway by orthology. The organism may not use every step.

[Reaction sequence 1]
Step 1: Acetyl-[acyl-carrier protein] + Malonyl-[acyl-carrier protein] <=> Acetoacetyl-[acp]. Acetyl-[acyl-carrier protein] + Malonyl-[acyl-carrier protein] <=> Acetoacetyl-[acp] + CO2 + Acyl-carrier protein (R04355, EC 2.3.1.179). Catalysed by 3-oxoacyl-[acyl-carrier-protein] synthase II: fabF (AL483_07050).
Step 2: Acetoacetyl-[acp] <=> (3R)-3-Hydroxybutanoyl-[acyl-carrier protein]. (3R)-3-Hydroxybutanoyl-[acyl-carrier protein] + NADP+ <=> Acetoacetyl-[acp] + NADPH + H+ (R04533, EC 1.1.1.100). Catalysed by 3-oxoacyl-[acyl-carrier protein] reductase: AL483_05340, AL483_05645, AL483_11030.
Step 3: (3R)-3-Hydroxybutanoyl-[acyl-carrier protein] <=> But-2-enoyl-[acyl-carrier protein]. (3R)-3-Hydroxybutanoyl-[acyl-carrier protein] <=> But-2-enoyl-[acyl-carrier protein] + H2O (R04428, EC 4.2.1.59). Catalysed by 3-hydroxyacyl-[acyl-carrier-protein] dehydratase: fabZ (AL483_01870).
Step 4: But-2-enoyl-[acyl-carrier protein] <=> Butyryl-[acp]. Butyryl-[acp] + NAD+ <=> But-2-enoyl-[acyl-carrier protein] + NADH + H+ (R04429, EC 1.3.1.9). Catalysed by enoyl-[acyl-carrier protein] reductase I: fabI (AL483_06920). Alternatively: Butyryl-[acp] + NADP+ <=> But-2-enoyl-[acyl-carrier protein] + NADPH + H+ (R04430, EC 1.3.1.10). Catalysed by enoyl-[acyl-carrier protein] reductase I: fabI.
Step 5: Butyryl-[acp] + Malonyl-[acyl-carrier protein] <=> 3-Oxohexanoyl-[acp]. Butyryl-[acp] + Malonyl-[acyl-carrier protein] <=> 3-Oxohexanoyl-[acp] + CO2 + Acyl-carrier protein (R04952, EC 2.3.1.179). Catalysed by 3-oxoacyl-[acyl-carrier-protein] synthase II: fabF.
Step 6: 3-Oxohexanoyl-[acp] <=> (3R)-3-Hydroxyhexanoyl-[acyl-carrier protein]. (3R)-3-Hydroxyhexanoyl-[acyl-carrier protein] + NADP+ <=> 3-Oxohexanoyl-[acp] + NADPH + H+ (R04953, EC 1.1.1.100). Catalysed by 3-oxoacyl-[acyl-carrier protein] reductase: AL483_05340, AL483_05645, AL483_11030.
Step 7: (3R)-3-Hydroxyhexanoyl-[acyl-carrier protein] <=> trans-Hex-2-enoyl-[acp]. (3R)-3-Hydroxyhexanoyl-[acyl-carrier protein] <=> trans-Hex-2-enoyl-[acp] + H2O (R04954, EC 4.2.1.59). Catalysed by 3-hydroxyacyl-[acyl-carrier-protein] dehydratase: fabZ.
Step 8: trans-Hex-2-enoyl-[acp] <=> Hexanoyl-[acp]. Hexanoyl-[acp] + NAD+ <=> trans-Hex-2-enoyl-[acp] + NADH + H+ (R04955, EC 1.3.1.9). Catalysed by enoyl-[acyl-carrier protein] reductase I: fabI. Alternatively: Hexanoyl-[acp] + NADP+ <=> trans-Hex-2-enoyl-[acp] + NADPH + H+ (R04956, EC 1.3.1.10). Catalysed by enoyl-[acyl-carrier protein] reductase I: fabI.
Step 9: Hexanoyl-[acp] + Malonyl-[acyl-carrier protein] <=> 3-Oxooctanoyl-[acp]. Hexanoyl-[acp] + Malonyl-[acyl-carrier protein] <=> 3-Oxooctanoyl-[acp] + CO2 + Acyl-carrier protein (R04957, EC 2.3.1.179). Catalysed by 3-oxoacyl-[acyl-carrier-protein] synthase II: fabF.
Step 10: 3-Oxooctanoyl-[acp] <=> (3R)-3-Hydroxyoctanoyl-[acyl-carrier protein]. (3R)-3-Hydroxyoctanoyl-[acyl-carrier protein] + NADP+ <=> 3-Oxooctanoyl-[acp] + NADPH + H+ (R04536, EC 1.1.1.100). Catalysed by 3-oxoacyl-[acyl-carrier protein] reductase: AL483_05340, AL483_05645, AL483_11030.
Step 11: (3R)-3-Hydroxyoctanoyl-[acyl-carrier protein] <=> trans-Oct-2-enoyl-[acp]. (3R)-3-Hydroxyoctanoyl-[acyl-carrier protein] <=> trans-Oct-2-enoyl-[acp] + H2O (R04537, EC 4.2.1.59). Catalysed by 3-hydroxyacyl-[acyl-carrier-protein] dehydratase: fabZ.
Step 12: trans-Oct-2-enoyl-[acp] <=> Octanoyl-[acp]. Octanoyl-[acp] + NAD+ <=> trans-Oct-2-enoyl-[acp] + NADH + H+ (R04958, EC 1.3.1.9). Catalysed by enoyl-[acyl-carrier protein] reductase I: fabI. Alternatively: Octanoyl-[acp] + NADP+ <=> trans-Oct-2-enoyl-[acp] + NADPH + H+ (R04959, EC 1.3.1.10). Catalysed by enoyl-[acyl-carrier protein] reductase I: fabI.
Step 13: Octanoyl-[acp] + Malonyl-[acyl-carrier protein] <=> 3-Oxodecanoyl-[acp]. Octanoyl-[acp] + Malonyl-[acyl-carrier protein] <=> 3-Oxodecanoyl-[acp] + CO2 + Acyl-carrier protein (R04960, EC 2.3.1.179). Catalysed by 3-oxoacyl-[acyl-carrier-protein] synthase II: fabF.
Step 14: 3-Oxodecanoyl-[acp] <=> (3R)-3-Hydroxydecanoyl-[acyl-carrier protein]. (3R)-3-Hydroxydecanoyl-[acyl-carrier protein] + NADP+ <=> 3-Oxodecanoyl-[acp] + NADPH (R04534, EC 1.1.1.100). Catalysed by 3-oxoacyl-[acyl-carrier protein] reductase: AL483_05340, AL483_05645, AL483_11030.
Step 15: (3R)-3-Hydroxydecanoyl-[acyl-carrier protein] <=> trans-Dec-2-enoyl-[acp]. (3R)-3-Hydroxydecanoyl-[acyl-carrier protein] <=> trans-Dec-2-enoyl-[acp] + H2O (R04535, EC 4.2.1.59). Catalysed by 3-hydroxyacyl-[acyl-carrier-protein] dehydratase: fabZ.
Step 16: trans-Dec-2-enoyl-[acp] <=> Decanoyl-[acp]. Decanoyl-[acp] + NAD+ <=> trans-Dec-2-enoyl-[acp] + NADH + H+ (R04961, EC 1.3.1.9). Catalysed by enoyl-[acyl-carrier protein] reductase I: fabI. Alternatively: Decanoyl-[acp] + NADP+ <=> trans-Dec-2-enoyl-[acp] + NADPH + H+ (R04962, EC 1.3.1.10). Catalysed by enoyl-[acyl-carrier protein] reductase I: fabI.
Step 17: Decanoyl-[acp] + Malonyl-[acyl-carrier protein] <=> 3-Oxododecanoyl-[acp]. Decanoyl-[acp] + Malonyl-[acyl-carrier protein] <=> 3-Oxododecanoyl-[acp] + CO2 + Acyl-carrier protein (R04963, EC 2.3.1.179). Catalysed by 3-oxoacyl-[acyl-carrier-protein] synthase II: fabF.
Step 18: 3-Oxododecanoyl-[acp] <=> (3R)-3-Hydroxydodecanoyl-[acyl-carrier protein]. (3R)-3-Hydroxydodecanoyl-[acyl-carrier protein] + NADP+ <=> 3-Oxododecanoyl-[acp] + NADPH + H+ (R04964, EC 1.1.1.100). Catalysed by 3-oxoacyl-[acyl-carrier protein] reductase: AL483_05340, AL483_05645, AL483_11030.
Step 19: (3R)-3-Hydroxydodecanoyl-[acyl-carrier protein] <=> trans-Dodec-2-enoyl-[acp]. (3R)-3-Hydroxydodecanoyl-[acyl-carrier protein] <=> trans-Dodec-2-enoyl-[acp] + H2O (R04965, EC 4.2.1.59). Catalysed by 3-hydroxyacyl-[acyl-carrier-protein] dehydratase: fabZ.
Step 20: trans-Dodec-2-enoyl-[acp] <=> Dodecanoyl-[acyl-carrier protein]. Dodecanoyl-[acyl-carrier protein] + NAD+ <=> trans-Dodec-2-enoyl-[acp] + NADH + H+ (R04724, EC 1.3.1.9). Catalysed by enoyl-[acyl-carrier protein] reductase I: fabI. Alternatively: Dodecanoyl-[acyl-carrier protein] + NADP+ <=> trans-Dodec-2-enoyl-[acp] + NADPH + H+ (R04725, EC 1.3.1.10). Catalysed by enoyl-[acyl-carrier protein] reductase I: fabI.
Step 21: Dodecanoyl-[acyl-carrier protein] + Malonyl-[acyl-carrier protein] <=> 3-Oxotetradecanoyl-[acp]. Dodecanoyl-[acyl-carrier protein] + Malonyl-[acyl-carrier protein] <=> 3-Oxotetradecanoyl-[acp] + CO2 + Acyl-carrier protein (R04726, EC 2.3.1.179). Catalysed by 3-oxoacyl-[acyl-carrier-protein] synthase II: fabF.
Step 22: 3-Oxotetradecanoyl-[acp] <=> (3R)-3-Hydroxytetradecanoyl-[acyl-carrier protein]. (3R)-3-Hydroxytetradecanoyl-[acyl-carrier protein] + NADP+ <=> 3-Oxotetradecanoyl-[acp] + NADPH + H+ (R04566, EC 1.1.1.100). Catalysed by 3-oxoacyl-[acyl-carrier protein] reductase: AL483_05340, AL483_05645, AL483_11030.
Step 23: (3R)-3-Hydroxytetradecanoyl-[acyl-carrier protein] <=> trans-Tetradec-2-enoyl-[acp]. (3R)-3-Hydroxytetradecanoyl-[acyl-carrier protein] <=> trans-Tetradec-2-enoyl-[acp] + H2O (R04568, EC 4.2.1.59). Catalysed by 3-hydroxyacyl-[acyl-carrier-protein] dehydratase: fabZ.
Step 24: trans-Tetradec-2-enoyl-[acp] <=> Tetradecanoyl-[acp]. Tetradecanoyl-[acp] + NAD+ <=> trans-Tetradec-2-enoyl-[acp] + NADH + H+ (R04966, EC 1.3.1.9). Catalysed by enoyl-[acyl-carrier protein] reductase I: fabI. Alternatively: Tetradecanoyl-[acp] + NADP+ <=> trans-Tetradec-2-enoyl-[acp] + NADPH + H+ (R04967, EC 1.3.1.10). Catalysed by enoyl-[acyl-carrier protein] reductase I: fabI.
Step 25: Tetradecanoyl-[acp] + Malonyl-[acyl-carrier protein] <=> 3-Oxohexadecanoyl-[acp]. Tetradecanoyl-[acp] + Malonyl-[acyl-carrier protein] <=> 3-Oxohexadecanoyl-[acp] + CO2 + Acyl-carrier protein (R04968, EC 2.3.1.179). Catalysed by 3-oxoacyl-[acyl-carrier-protein] synthase II: fabF.
Step 26: 3-Oxohexadecanoyl-[acp] <=> (3R)-3-Hydroxypalmitoyl-[acyl-carrier protein]. (3R)-3-Hydroxypalmitoyl-[acyl-carrier protein] + NADP+ <=> 3-Oxohexadecanoyl-[acp] + NADPH + H+ (R04543, EC 1.1.1.100). Catalysed by 3-oxoacyl-[acyl-carrier protein] reductase: AL483_05340, AL483_05645, AL483_11030.
Step 27: (3R)-3-Hydroxypalmitoyl-[acyl-carrier protein] <=> trans-Hexadec-2-enoyl-[acp]. (3R)-3-Hydroxypalmitoyl-[acyl-carrier protein] <=> trans-Hexadec-2-enoyl-[acp] + H2O (R04544, EC 4.2.1.59). Catalysed by 3-hydroxyacyl-[acyl-carrier-protein] dehydratase: fabZ.
Step 28: trans-Hexadec-2-enoyl-[acp] <=> Hexadecanoyl-[acp]. Hexadecanoyl-[acp] + NAD+ <=> trans-Hexadec-2-enoyl-[acp] + NADH + H+ (R04969, EC 1.3.1.9). Catalysed by enoyl-[acyl-carrier protein] reductase I: fabI. Alternatively: Hexadecanoyl-[acp] + NADP+ <=> trans-Hexadec-2-enoyl-[acp] + NADPH + H+ (R04970, EC 1.3.1.10). Catalysed by enoyl-[acyl-carrier protein] reductase I: fabI.

[Reaction sequence 2]
Step 1: Acetyl-CoA + Oxaloacetate <=> Citrate. Citrate + CoA <=> Acetyl-CoA + H2O + Oxaloacetate (R00351, EC 2.3.3.5). Catalysed by 2-methylcitrate synthase: AL483_03445.
Step 2: Citrate <=> Isocitrate. Citrate <=> cis-Aconitate + H2O (R01325, EC 4.2.1.3). Catalysed by aconitate hydratase A / 2-methylisocitrate dehydratase: acnA (AL483_04975). Then: Isocitrate <=> cis-Aconitate + H2O (R01900, EC 4.2.1.3). Catalysed by aconitate hydratase A / 2-methylisocitrate dehydratase: acnA. Alternatively: Citrate <=> Isocitrate (R01324, EC 4.2.1.3). Catalysed by aconitate hydratase A / 2-methylisocitrate dehydratase: acnA.
Step 3: Isocitrate <=> 2-Oxoglutarate. Isocitrate + NADP+ <=> Oxalosuccinate + NADPH + H+ (R01899, EC 1.1.1.42). Catalysed by isocitrate dehydrogenase: AL483_03450. Then: Oxalosuccinate <=> 2-Oxoglutarate + CO2 (R00268, EC 1.1.1.42). Catalysed by isocitrate dehydrogenase: AL483_03450. Alternatively: Isocitrate + NADP+ <=> 2-Oxoglutarate + CO2 + NADPH + H+ (R00267, EC 1.1.1.42). Catalysed by isocitrate dehydrogenase: AL483_03450.
Step 4: 2-Oxoglutarate + Enzyme N6-(lipoyl)lysine => [Dihydrolipoyllysine-residue succinyltransferase] S-succinyldihydrolipoyllysine. 2-Oxoglutarate + Thiamin diphosphate <=> 3-Carboxy-1-hydroxypropyl-ThPP + CO2 (R00621, EC 1.2.4.2). Catalysed by 2-oxoglutarate dehydrogenase E1 component: AL483_04645. Then: 3-Carboxy-1-hydroxypropyl-ThPP + Enzyme N6-(lipoyl)lysine <=> [Dihydrolipoyllysine-residue succinyltransferase] S-succinyldihydrolipoyllysine + Thiamin diphosphate (R03316, EC 1.2.4.2). Catalysed by 2-oxoglutarate dehydrogenase E1 component: AL483_04645. Alternatively: 2-Oxoglutarate + Enzyme N6-(lipoyl)lysine <=> [Dihydrolipoyllysine-residue succinyltransferase] S-succinyldihydrolipoyllysine + CO2 (R01700, EC 1.2.4.2). Catalysed by 2-oxoglutarate dehydrogenase E1 component: AL483_04645.
Step 5: [Dihydrolipoyllysine-residue succinyltransferase] S-succinyldihydrolipoyllysine => Succinyl-CoA + Enzyme N6-(dihydrolipoyl)lysine. Succinyl-CoA + Enzyme N6-(dihydrolipoyl)lysine <=> CoA + [Dihydrolipoyllysine-residue succinyltransferase] S-succinyldihydrolipoyllysine (R02570, EC 2.3.1.61). Catalysed by 2-oxoglutarate dehydrogenase E2 component (dihydrolipoamide succinyltransferase): sucB (AL483_04650).
Step 6: Enzyme N6-(dihydrolipoyl)lysine <=> Enzyme N6-(lipoyl)lysine. Enzyme N6-(dihydrolipoyl)lysine + NAD+ <=> Enzyme N6-(lipoyl)lysine + NADH + H+ (R07618, EC 1.8.1.4). Catalysed by dihydrolipoyl dehydrogenase: lpdA (AL483_04235), lpdA (AL483_06345), lpdA (AL483_11235).
- Alternative to steps 4-5: 2-Oxoglutarate <=> Succinyl-CoA. 2 Reduced ferredoxin + Succinyl-CoA + CO2 + 2 H+ <=> 2 Oxidized ferredoxin + 2-Oxoglutarate + CoA (R01197, EC 1.2.7.11, 1.2.7.3). Catalysed by 2-oxoglutarate/2-oxoacid ferredoxin oxidoreductase subunit alpha: AL483_05285; 2-oxoglutarate/2-oxoacid ferredoxin oxidoreductase subunit beta: AL483_05280.
Step 7: Succinyl-CoA <=> Succinate. ATP + Succinate + CoA <=> ADP + Orthophosphate + Succinyl-CoA (R00405, EC 6.2.1.5). Catalysed by succinyl-CoA synthetase alpha subunit: AL483_05540; succinyl-CoA synthetase beta subunit: AL483_05545.
Step 8: Succinate <=> Fumarate. Quinone + Succinate <=> Hydroquinone + Fumarate (R02164, EC 1.3.5.1). Catalysed by succinate dehydrogenase flavoprotein subunit: AL483_06125; succinate dehydrogenase iron-sulfur subunit: AL483_06120; succinate dehydrogenase cytochrome b subunit: AL483_06130.
Step 9: Fumarate <=> (S)-Malate. (S)-Malate <=> Fumarate + H2O (R01082, EC 4.2.1.2). Catalysed by fumarate hydratase, class II: fumC (AL483_02800).
Step 10: (S)-Malate <=> Oxaloacetate. (S)-Malate + NAD+ <=> Oxaloacetate + NADH + H+ (R00342, EC 1.1.1.37). Catalysed by malate dehydrogenase: mdh (AL483_08155). Alternatively: (S)-Malate + Quinone <=> Oxaloacetate + Hydroquinone (R00361, EC 1.1.5.4). Catalysed by malate dehydrogenase (quinone): mqo (AL483_00500), mqo (AL483_11090).

[Reaction sequence 3]
Step 1: Pyruvate <=> (S)-2-Acetolactate. (S)-2-Acetolactate + CO2 <=> 2 Pyruvate (R00226, EC 2.2.1.6). Catalysed by acetolactate synthase I/II/III large subunit: ilvB (AL483_02100); acetolactate synthase I/III small subunit: ilvN (AL483_02095).
Step 2: (S)-2-Acetolactate <=> 3-Hydroxy-3-methyl-2-oxobutanoic acid (R05071, EC 1.1.1.86). Catalysed by ketol-acid reductoisomerase: AL483_02090.
Step 3: 3-Hydroxy-3-methyl-2-oxobutanoic acid => (R)-2,3-Dihydroxy-3-methylbutanoate. (R)-2,3-Dihydroxy-3-methylbutanoate + NADP+ <=> 3-Hydroxy-3-methyl-2-oxobutanoic acid + NADPH + H+ (R04440, EC 1.1.1.86). Catalysed by ketol-acid reductoisomerase: AL483_02090.
- Alternative to steps 2-3: (S)-2-Acetolactate => (R)-2,3-Dihydroxy-3-methylbutanoate. (R)-2,3-Dihydroxy-3-methylbutanoate + NADP+ <=> (S)-2-Acetolactate + NADPH + H+ (R04439, EC 1.1.1.86). Catalysed by ketol-acid reductoisomerase: AL483_02090.
Step 4: (R)-2,3-Dihydroxy-3-methylbutanoate <=> 3-Methyl-2-oxobutanoic acid. (R)-2,3-Dihydroxy-3-methylbutanoate <=> 3-Methyl-2-oxobutanoic acid + H2O (R04441, EC 4.2.1.9). Catalysed by dihydroxy-acid dehydratase: ilvD (AL483_02105).
Step 5: 3-Methyl-2-oxobutanoic acid <=> L-Valine. L-Valine + 2-Oxoglutarate <=> 3-Methyl-2-oxobutanoic acid + L-Glutamate (R01214, EC 2.6.1.42). Catalysed by branched-chain amino acid aminotransferase: AL483_08780.
Step 6: New starting compound: 2-Oxobutanoate <=> (S)-2-Aceto-2-hydroxybutanoate. Pyruvate + 2-Oxobutanoate <=> (S)-2-Aceto-2-hydroxybutanoate + CO2 (R08648, EC 2.2.1.6). Catalysed by acetolactate synthase I/II/III large subunit: ilvB; acetolactate synthase I/III small subunit: ilvN.
Step 7: (S)-2-Aceto-2-hydroxybutanoate <=> (R)-3-Hydroxy-3-methyl-2-oxopentanoate (R05069, EC 1.1.1.86). Catalysed by ketol-acid reductoisomerase: AL483_02090.
Step 8: (R)-3-Hydroxy-3-methyl-2-oxopentanoate => (R)-2,3-Dihydroxy-3-methylpentanoate. (R)-2,3-Dihydroxy-3-methylpentanoate + NADP+ <=> (R)-3-Hydroxy-3-methyl-2-oxopentanoate + NADPH + H+ (R05068, EC 1.1.1.86). Catalysed by ketol-acid reductoisomerase: AL483_02090.
Step 9: (R)-2,3-Dihydroxy-3-methylpentanoate <=> (S)-3-Methyl-2-oxopentanoic acid. (R)-2,3-Dihydroxy-3-methylpentanoate <=> (S)-3-Methyl-2-oxopentanoic acid + H2O (R05070, EC 4.2.1.9). Catalysed by dihydroxy-acid dehydratase: ilvD.
Step 10: (S)-3-Methyl-2-oxopentanoic acid <=> L-Isoleucine. L-Isoleucine + 2-Oxoglutarate <=> (S)-3-Methyl-2-oxopentanoic acid + L-Glutamate (R02199, EC 2.6.1.42). Catalysed by branched-chain amino acid aminotransferase: AL483_08780.

[Reaction sequence 4]
Step 1: 5-Phospho-alpha-D-ribose 1-diphosphate + L-Glutamine <=> 5-Phosphoribosylamine. 5-Phosphoribosylamine + Diphosphate + L-Glutamate <=> L-Glutamine + 5-Phospho-alpha-D-ribose 1-diphosphate + H2O (R01072, EC 2.4.2.14). Catalysed by amidophosphoribosyltransferase: AL483_06475.
Step 2: 5-Phosphoribosylamine <=> 5'-Phosphoribosylglycinamide. ATP + 5-Phosphoribosylamine + Glycine <=> ADP + Orthophosphate + 5'-Phosphoribosylglycinamide (R04144, EC 6.3.4.13). Catalysed by phosphoribosylamine---glycine ligase: AL483_06455.
Step 3: 5'-Phosphoribosylglycinamide <=> 5'-Phosphoribosyl-N-formylglycinamide. 10-Formyltetrahydrofolate + 5'-Phosphoribosylglycinamide <=> Tetrahydrofolate + 5'-Phosphoribosyl-N-formylglycinamide (R04325, EC 2.1.2.2). Catalysed by phosphoribosylglycinamide formyltransferase 1: AL483_06465.
Step 4: 5'-Phosphoribosyl-N-formylglycinamide <=> 2-(Formamido)-N1-(5'-phosphoribosyl)acetamidine. ATP + 5'-Phosphoribosyl-N-formylglycinamide + L-Glutamine + H2O <=> ADP + Orthophosphate + 2-(Formamido)-N1-(5'-phosphoribosyl)acetamidine + L-Glutamate (R04463, EC 6.3.5.3). Catalysed by phosphoribosylformylglycinamidine synthase subunit PurS: AL483_06490; phosphoribosylformylglycinamidine synthase subunit PurQ / glutaminase: AL483_06485; phosphoribosylformylglycinamidine synthase subunit PurL: purL (AL483_06480).
Step 5: 2-(Formamido)-N1-(5'-phosphoribosyl)acetamidine <=> Aminoimidazole ribotide. ATP + 2-(Formamido)-N1-(5'-phosphoribosyl)acetamidine <=> ADP + Orthophosphate + Aminoimidazole ribotide (R04208, EC 6.3.3.1). Catalysed by phosphoribosylformylglycinamidine cyclo-ligase: AL483_06470.
Step 6: Aminoimidazole ribotide <=> 5-Carboxyamino-1-(5-phospho-D-ribosyl)imidazole. ATP + Aminoimidazole ribotide + HCO3- <=> ADP + Orthophosphate + 5-Carboxyamino-1-(5-phospho-D-ribosyl)imidazole (R07404, EC 6.3.4.18). Catalysed by 5-(carboxyamino)imidazole ribonucleotide synthase: AL483_06500.
Step 7: 5-Carboxyamino-1-(5-phospho-D-ribosyl)imidazole <=> 1-(5-Phospho-D-ribosyl)-5-amino-4-imidazolecarboxylate (R07405, EC 5.4.99.18). Catalysed by 5-(carboxyamino)imidazole ribonucleotide mutase: purE (AL483_06505).
Step 8: 1-(5-Phospho-D-ribosyl)-5-amino-4-imidazolecarboxylate <=> 1-(5'-Phosphoribosyl)-5-amino-4-(N-succinocarboxamide)-imidazole. ATP + 1-(5-Phospho-D-ribosyl)-5-amino-4-imidazolecarboxylate + L-Aspartate <=> ADP + Orthophosphate + 1-(5'-Phosphoribosyl)-5-amino-4-(N-succinocarboxamide)-imidazole (R04591, EC 6.3.2.6). Catalysed by phosphoribosylaminoimidazole-succinocarboxamide synthase: AL483_05030, AL483_06495.
Step 9: 1-(5'-Phosphoribosyl)-5-amino-4-(N-succinocarboxamide)-imidazole <=> 1-(5'-Phosphoribosyl)-5-amino-4-imidazolecarboxamide. 1-(5'-Phosphoribosyl)-5-amino-4-(N-succinocarboxamide)-imidazole <=> Fumarate + 1-(5'-Phosphoribosyl)-5-amino-4-imidazolecarboxamide (R04559, EC 4.3.2.2). Catalysed by adenylosuccinate lyase: AL483_02385.
Step 10: 1-(5'-Phosphoribosyl)-5-amino-4-imidazolecarboxamide <=> 1-(5'-Phosphoribosyl)-5-formamido-4-imidazolecarboxamide. 10-Formyltetrahydrofolate + 1-(5'-Phosphoribosyl)-5-amino-4-imidazolecarboxamide <=> Tetrahydrofolate + 1-(5'-Phosphoribosyl)-5-formamido-4-imidazolecarboxamide (R04560, EC 2.1.2.3). Catalysed by phosphoribosylaminoimidazolecarboxamide formyltransferase / IMP cyclohydrolase: purH (AL483_06460).
Step 11: 1-(5'-Phosphoribosyl)-5-formamido-4-imidazolecarboxamide <=> IMP. IMP + H2O <=> 1-(5'-Phosphoribosyl)-5-formamido-4-imidazolecarboxamide (R01127, EC 3.5.4.10). Catalysed by phosphoribosylaminoimidazolecarboxamide formyltransferase / IMP cyclohydrolase: purH.

[Reaction sequence 5]
Step 1: alpha-D-Glucose <=> alpha-D-Glucose 6-phosphate. ATP + alpha-D-Glucose <=> ADP + alpha-D-Glucose 6-phosphate (R01786, EC 2.7.1.2). Catalysed by glucokinase: AL483_04080.
Step 2: alpha-D-Glucose 6-phosphate <=> D-Fructose 6-phosphate (R13199, EC 5.3.1.9). Catalysed by glucose-6-phosphate isomerase: AL483_07125.
Step 3: D-Fructose 6-phosphate <=> D-Fructose 1,6-bisphosphate. ATP + D-Fructose 6-phosphate <=> ADP + D-Fructose 1,6-bisphosphate (R00756, EC 2.7.1.11). Catalysed by 6-phosphofructokinase 1: pfkA (AL483_03430).
Step 4: D-Fructose 1,6-bisphosphate <=> Glycerone phosphate + D-Glyceraldehyde 3-phosphate (R01068, EC 4.1.2.13). Catalysed by fructose-bisphosphate aldolase, class I: AL483_11610; fructose-bisphosphate aldolase, class II: fba (AL483_01735).
Step 5: Glycerone phosphate <=> D-Glyceraldehyde 3-phosphate. D-Glyceraldehyde 3-phosphate <=> Glycerone phosphate (R01015, EC 5.3.1.1). Catalysed by triosephosphate isomerase (TIM): AL483_07600.
Step 6: D-Glyceraldehyde 3-phosphate <=> 3-Phospho-D-glyceroyl phosphate. D-Glyceraldehyde 3-phosphate + Orthophosphate + NAD+ <=> 3-Phospho-D-glyceroyl phosphate + NADH + H+ (R01061, EC 1.2.1.12, 1.2.1.59). Catalysed by glyceraldehyde 3-phosphate dehydrogenase (phosphorylating): gap (AL483_07610); glyceraldehyde-3-phosphate dehydrogenase (NAD(P)+) (phosphorylating): AL483_03480. Alternatively: D-Glyceraldehyde 3-phosphate + Orthophosphate + NADP+ <=> 3-Phospho-D-glyceroyl phosphate + NADPH + H+ (R01063, EC 1.2.1.59). Catalysed by glyceraldehyde-3-phosphate dehydrogenase (NAD(P)+) (phosphorylating): AL483_03480.
Step 7: 3-Phospho-D-glyceroyl phosphate <=> 3-Phospho-D-glycerate. ATP + 3-Phospho-D-glycerate <=> ADP + 3-Phospho-D-glyceroyl phosphate (R01512, EC 2.7.2.3). Catalysed by phosphoglycerate kinase: pgk (AL483_07605).
Step 8: 3-Phospho-D-glycerate <=> 2-Phospho-D-glycerate. 2-Phospho-D-glycerate <=> 3-Phospho-D-glycerate (R01518, EC 5.4.2.11, 5.4.2.12). Catalysed by 2,3-bisphosphoglycerate-dependent phosphoglycerate mutase: gpmA (AL483_00265), AL483_01325, AL483_09720; 2,3-bisphosphoglycerate-independent phosphoglycerate mutase: AL483_07595.
Step 9: 2-Phospho-D-glycerate <=> Phosphoenolpyruvate. 2-Phospho-D-glycerate <=> Phosphoenolpyruvate + H2O (R00658, EC 4.2.1.11). Catalysed by enolase 1/2/3: AL483_07590.
Step 10: Phosphoenolpyruvate <=> Pyruvate. ATP + Pyruvate <=> ADP + Phosphoenolpyruvate (R00200, EC 2.7.1.40). Catalysed by pyruvate kinase: pyk (AL483_03435).

[Reaction sequence 6]
Step 1: GTP <=> 2,5-Diamino-6-(5-phospho-D-ribosylamino)pyrimidin-4(3H)-one. GTP + 4 H2O <=> Formate + 2,5-Diamino-6-(5-phospho-D-ribosylamino)pyrimidin-4(3H)-one + 2 Orthophosphate (R00425, EC 3.5.4.25). Catalysed by 3,4-dihydroxy 2-butanone 4-phosphate synthase / GTP cyclohydrolase II: AL483_03100.
Step 2: 2,5-Diamino-6-(5-phospho-D-ribosylamino)pyrimidin-4(3H)-one <=> 5-Amino-6-(5'-phosphoribosylamino)uracil. 2,5-Diamino-6-(5-phospho-D-ribosylamino)pyrimidin-4(3H)-one + H2O <=> 5-Amino-6-(5'-phosphoribosylamino)uracil + Ammonia (R03459, EC 3.5.4.26). Catalysed by diaminohydroxyphosphoribosylaminopyrimidine deaminase / 5-amino-6-(5-phosphoribosylamino)uracil reductase: ribD (AL483_03090).
Step 3: 5-Amino-6-(5'-phosphoribosylamino)uracil <=> 5-Amino-6-(5'-phospho-D-ribitylamino)uracil. 5-Amino-6-(5'-phospho-D-ribitylamino)uracil + NADP+ <=> 5-Amino-6-(5'-phosphoribosylamino)uracil + NADPH + H+ (R03458, EC 1.1.1.193). Catalysed by diaminohydroxyphosphoribosylaminopyrimidine deaminase / 5-amino-6-(5-phosphoribosylamino)uracil reductase: ribD.
Step 4: 5-Amino-6-(5'-phospho-D-ribitylamino)uracil <=> 5-Amino-6-(1-D-ribitylamino)uracil. 5-Amino-6-(5'-phospho-D-ribitylamino)uracil + H2O <=> 5-Amino-6-(1-D-ribitylamino)uracil + Orthophosphate (R07280, EC 3.1.3.104). Catalysed by 5-amino-6-(5-phospho-D-ribitylamino)uracil phosphatase: AL483_07080.
Step 5: New starting compound: D-Ribulose 5-phosphate <=> L-3,4-Dihydroxybutan-2-one 4-phosphate. D-Ribulose 5-phosphate <=> L-3,4-Dihydroxybutan-2-one 4-phosphate + Formate (R07281, EC 4.1.99.12). Catalysed by 3,4-dihydroxy 2-butanone 4-phosphate synthase / GTP cyclohydrolase II: AL483_03100.
Step 6: 5-Amino-6-(1-D-ribitylamino)uracil + L-3,4-Dihydroxybutan-2-one 4-phosphate <=> 6,7-Dimethyl-8-(D-ribityl)lumazine. 5-Amino-6-(1-D-ribitylamino)uracil + L-3,4-Dihydroxybutan-2-one 4-phosphate <=> 6,7-Dimethyl-8-(D-ribityl)lumazine + 2 H2O + Orthophosphate (R04457, EC 2.5.1.78). Catalysed by 6,7-dimethyl-8-ribityllumazine synthase: AL483_03105.
Step 7: 6,7-Dimethyl-8-(D-ribityl)lumazine <=> Riboflavin. 2 6,7-Dimethyl-8-(D-ribityl)lumazine <=> Riboflavin + 5-Amino-6-(1-D-ribitylamino)uracil (R00066, EC 2.5.1.9). Catalysed by riboflavin synthase: AL483_03095.
Step 8: Riboflavin <=> FMN. ATP + Riboflavin <=> ADP + FMN (R00549, EC 2.7.1.26). Catalysed by riboflavin kinase / FMN adenylyltransferase: AL483_05380.
Step 9: FMN <=> FAD. ATP + FMN <=> Diphosphate + FAD (R00161, EC 2.7.7.2). Catalysed by riboflavin kinase / FMN adenylyltransferase: AL483_05380.

[Reaction sequence 7]
Step 1: Oxaloacetate <=> Phosphoenolpyruvate. ATP + Oxaloacetate <=> ADP + Phosphoenolpyruvate + CO2 (R00341, EC 4.1.1.49). Catalysed by phosphoenolpyruvate carboxykinase (ATP): pckA (AL483_03020).
Step 2: Phosphoenolpyruvate <=> 2-Phospho-D-glycerate. Reaction R00658 (AL483_07590), as in step 9 of reaction sequence 5.
Step 3: 2-Phospho-D-glycerate <=> 3-Phospho-D-glycerate. Reaction R01518 (gpmA, AL483_01325, AL483_09720, AL483_07595), as in step 8 of reaction sequence 5.
Step 4: 3-Phospho-D-glycerate <=> 3-Phospho-D-glyceroyl phosphate. Reaction R01512 (pgk), as in step 7 of reaction sequence 5.
Step 5: 3-Phospho-D-glyceroyl phosphate <=> D-Glyceraldehyde 3-phosphate. Reaction R01061 (gap, AL483_03480), as in step 6 of reaction sequence 5. Alternatively: Reaction R01063 (AL483_03480), as in step 6 of reaction sequence 5.
Step 6: D-Glyceraldehyde 3-phosphate <=> Glycerone phosphate. Reaction R01015 (AL483_07600), as in step 5 of reaction sequence 5.
Step 7: Glycerone phosphate + D-Glyceraldehyde 3-phosphate <=> D-Fructose 1,6-bisphosphate. Reaction R01068 (AL483_11610, fba), as in step 4 of reaction sequence 5.
Step 8: D-Fructose 1,6-bisphosphate <=> D-Fructose 6-phosphate. D-Fructose 1,6-bisphosphate + H2O <=> D-Fructose 6-phosphate + Orthophosphate (R00762, EC 3.1.3.11). Catalysed by fructose-1,6-bisphosphatase III: AL483_00025.

[Reaction sequence 8]
Step 1: Chorismate <=> Isochorismate (R01717, EC 5.4.4.2). Catalysed by menaquinone-specific isochorismate synthase: AL483_06690.
Step 2: Isochorismate <=> 2-Succinyl-5-enolpyruvyl-6-hydroxy-3-cyclohexene-1-carboxylate. Isochorismate + 2-Oxoglutarate <=> 2-Succinyl-5-enolpyruvyl-6-hydroxy-3-cyclohexene-1-carboxylate + CO2 (R08165, EC 2.2.1.9). Catalysed by 2-succinyl-5-enolpyruvyl-6-hydroxy-3-cyclohexene-1-carboxylate synthase: AL483_06685.
Step 3: 2-Succinyl-5-enolpyruvyl-6-hydroxy-3-cyclohexene-1-carboxylate <=> (1R,6R)-6-Hydroxy-2-succinylcyclohexa-2,4-diene-1-carboxylate. 2-Succinyl-5-enolpyruvyl-6-hydroxy-3-cyclohexene-1-carboxylate <=> (1R,6R)-6-Hydroxy-2-succinylcyclohexa-2,4-diene-1-carboxylate + Pyruvate (R08166, EC 4.2.99.20). Catalysed by 2-succinyl-6-hydroxy-2,4-cyclohexadiene-1-carboxylate synthase: menH (AL483_06680).
Step 4: (1R,6R)-6-Hydroxy-2-succinylcyclohexa-2,4-diene-1-carboxylate <=> 2-Succinylbenzoate. 2-Succinylbenzoate + H2O <=> (1R,6R)-6-Hydroxy-2-succinylcyclohexa-2,4-diene-1-carboxylate (R04031, EC 4.2.1.113). Catalysed by o-succinylbenzoate synthase: menC (AL483_03000).
Step 5: 2-Succinylbenzoate <=> 2-Succinylbenzoyl-CoA. ATP + 2-Succinylbenzoate + CoA <=> AMP + Diphosphate + 2-Succinylbenzoyl-CoA (R04030, EC 6.2.1.26). Catalysed by o-succinylbenzoate---CoA ligase: menE (AL483_02995).
Step 6: 2-Succinylbenzoyl-CoA <=> 1,4-Dihydroxy-2-naphthoyl-CoA. 2-Succinylbenzoyl-CoA <=> 1,4-Dihydroxy-2-naphthoyl-CoA + H2O (R07263, EC 4.1.3.36). Catalysed by naphthoate synthase: AL483_06675.
Step 7: 1,4-Dihydroxy-2-naphthoyl-CoA <=> 1,4-Dihydroxy-2-naphthoate. 1,4-Dihydroxy-2-naphthoyl-CoA + H2O <=> 1,4-Dihydroxy-2-naphthoate + CoA (R07262, EC 3.1.2.28). Catalysed by 1,4-dihydroxy-2-naphthoyl-CoA hydrolase: AL483_07230.
Step 8: 1,4-Dihydroxy-2-naphthoate + all-trans-Polyprenyl diphosphate <=> Demethylmenaquinol. all-trans-Polyprenyl diphosphate + 1,4-Dihydroxy-2-naphthoate <=> Demethylmenaquinol + Diphosphate + CO2 (R10757, EC 2.5.1.74). Catalysed by 1,4-dihydroxy-2-naphthoate polyprenyltransferase: AL483_06695.
Step 9: Demethylmenaquinol <=> Menaquinol. Demethylmenaquinol + S-Adenosyl-L-methionine <=> Menaquinol + S-Adenosyl-L-homocysteine (R09736, EC 2.1.1.163). Catalysed by demethylmenaquinone methyltransferase / 2-methoxy-6-polyprenyl-1,4-benzoquinol methylase: AL483_04415.

[Reaction sequence 9]
Step 1: L-Glutamyl-tRNA(Glu) <=> (S)-4-Amino-5-oxopentanoate. L-Glutamyl-tRNA(Glu) + NADPH + H+ <=> (S)-4-Amino-5-oxopentanoate + tRNA(Glu) + NADP+ (R04109, EC 1.2.1.70). Catalysed by glutamyl-tRNA reductase: AL483_03550.
Step 2: (S)-4-Amino-5-oxopentanoate <=> 5-Aminolevulinate. 5-Aminolevulinate <=> (S)-4-Amino-5-oxopentanoate (R02272, EC 5.4.3.8). Catalysed by glutamate-1-semialdehyde 2,1-aminomutase: AL483_02595, hemL (AL483_03575).
Step 3: 5-Aminolevulinate <=> Porphobilinogen. 2 5-Aminolevulinate <=> Porphobilinogen + 2 H2O (R00036, EC 4.2.1.24). Catalysed by porphobilinogen synthase: AL483_03570.
Step 4: Porphobilinogen <=> Hydroxymethylbilane. 4 Porphobilinogen + H2O <=> Hydroxymethylbilane + 4 Ammonia (R00084, EC 2.5.1.61). Catalysed by hydroxymethylbilane synthase: AL483_03560.
Step 5: Hydroxymethylbilane <=> Uroporphyrinogen III. Hydroxymethylbilane <=> Uroporphyrinogen III + H2O (R03165, EC 4.2.1.75). Catalysed by uroporphyrinogen-III synthase: AL483_03565.
Step 6: Uroporphyrinogen III <=> Coproporphyrinogen III. Uroporphyrinogen III <=> Coproporphyrinogen III + 4 CO2 (R03197, EC 4.1.1.37). Catalysed by uroporphyrinogen decarboxylase: AL483_02890.
Step 7: Coproporphyrinogen III <=> Coproporphyrin III. Coproporphyrinogen III + 3 Oxygen <=> Coproporphyrin III + 3 Hydrogen peroxide (R04178, EC 1.3.3.15). Catalysed by protoporphyrinogen/coproporphyrinogen III oxidase: AL483_02900.
Step 8: Coproporphyrin III <=> Fe-coproporphyrin III. Fe-coproporphyrin III + 2 H+ <=> Coproporphyrin III + Fe2+ (R11329, EC 4.99.1.9). Catalysed by protoporphyrin/coproporphyrin ferrochelatase: hemH (AL483_02895).
Step 9: Fe-coproporphyrin III <=> Heme. Fe-coproporphyrin III + 2 Hydrogen peroxide <=> Heme + 2 CO2 + 4 H2O (R11522, EC 1.3.98.5). Catalysed by hydrogen peroxide-dependent heme synthase: AL483_08620.

[Reaction sequence 10]
Step 1: ADP <=> dADP. dADP + Thioredoxin disulfide + H2O <=> Thioredoxin + ADP (R02017, EC 1.17.4.1). Catalysed by ribonucleoside-diphosphate reductase alpha chain: AL483_07940; ribonucleoside-diphosphate reductase beta chain: nrdF (AL483_07935).
Step 2: dADP <=> dATP. ATP + dADP <=> ADP + dATP (R01137, EC 2.7.4.6). Catalysed by nucleoside-diphosphate kinase: AL483_04425.
Step 3: New starting compound: GDP <=> dGDP. dGDP + Thioredoxin disulfide + H2O <=> GDP + Thioredoxin (R02019, EC 1.17.4.1). Catalysed by ribonucleoside-diphosphate reductase alpha chain: AL483_07940; ribonucleoside-diphosphate reductase beta chain: nrdF.
Step 4: dGDP <=> dGTP. ATP + dGDP <=> ADP + dGTP (R01857, EC 2.7.4.6). Catalysed by nucleoside-diphosphate kinase: AL483_04425.
Step 5: New starting compound: CDP <=> dCDP. dCDP + Thioredoxin disulfide + H2O <=> Thioredoxin + CDP (R02024, EC 1.17.4.1). Catalysed by ribonucleoside-diphosphate reductase alpha chain: AL483_07940; ribonucleoside-diphosphate reductase beta chain: nrdF.
Step 6: dCDP <=> dCTP. ATP + dCDP <=> ADP + dCTP (R02326, EC 2.7.4.6). Catalysed by nucleoside-diphosphate kinase: AL483_04425.

Name of this pathway: Metabolic pathways - Staphylococcus simulans
KEGG pathway ssif01100
Class: Pathway map
